Lactobacillus rhamnosus strain 943_LRHA (Tjmoutinho/Lactobacillus): Naphthalene degradation
Organism: Lacticaseibacillus rhamnosus
7 reactions and 3 genes.
The model file names no subsystems; reactions are grouped by the subsystem or pathway that their identifiers have in BiGG, VMH, KEGG or MetaCyc, so a group may be only a fragment of its pathway.

1. rxn04723 (rxn04723_c), EC 1.2.1.-
   H2O + NAD + 3-Methylsalicylaldehyde ⇌ NADH + 2 H+ + 3-Methylsalicylate  (cytosol)
   Genes: 47715__SBML_DOTvSBML_DOT__peg_._1014

2. (2-naphthyl)methanol:NAD+ oxidoreductase (rxn04736_c), EC 1.1.1.1
   NAD + (2-Naphthyl)methanol ⇌ NADH + H+ + 2-Naphthaldehyde  (cytosol)
   Genes: 47715__SBML_DOTvSBML_DOT__peg_._1379 or 47715__SBML_DOTvSBML_DOT__peg_._2267

3. rxn04737 (rxn04737_c), EC 1.2.1.-
   H2O + NAD + 2-Naphthaldehyde ⇌ NADH + 2 H+ + 2-Naphthoic acid  (cytosol)
   Genes: 47715__SBML_DOTvSBML_DOT__peg_._1014

4. salicylaldehyde:NAD+ oxidoreductase (rxn02107_c), EC 1.2.1.-, 1.2.1.65
   H2O + NAD + Salicylaldehyde ⇌ NADH + 2 H+ + SALC  (cytosol)
   Genes: 47715__SBML_DOTvSBML_DOT__peg_._1014

5. 1-hydroxymethylnaphthalene:NAD+ oxidoreductase (rxn04726_c), EC 1.1.1.1
   NAD + 1-Naphthalenemethanol ⇌ NADH + H+ + 1-Naphthaldehyde  (cytosol)
   Genes: 47715__SBML_DOTvSBML_DOT__peg_._1379 or 47715__SBML_DOTvSBML_DOT__peg_._2267

6. rxn04727 (rxn04727_c), EC 1.2.1.-
   H2O + NAD + 1-Naphthaldehyde ⇌ NADH + 2 H+ + 1-Naphthoic acid  (cytosol)
   Genes: 47715__SBML_DOTvSBML_DOT__peg_._1014

7. rxn04744 (rxn04744_c), EC 1.2.1.-
   H2O + NAD + 4-Hydroxymethylsalicylaldehyde ⇌ NADH + 2 H+ + 4-Hydroxymethylsalicylate  (cytosol)
   Genes: 47715__SBML_DOTvSBML_DOT__peg_._1014

Genes: 47715__SBML_DOTvSBML_DOT__peg_._1014, 47715__SBML_DOTvSBML_DOT__peg_._1379, 47715__SBML_DOTvSBML_DOT__peg_._2267